Model Exported from COBRA Toolbox (emilpaulitz/PCM): MetaCyc:adenosine nucleotides degradation I
Organism: an organism or community that the file does not name
5 reactions and 9 genes.

reaction | equation | compartment | EC | gene rule | PMID
inosine 5'-monophosphate phosphohydrolase | H2O, water + Inosine 5-Monophosphate -> Orthophosphate + Inosine | chloroplast | 3.1.3.5, 3.1.3.99 | lcl_SMMG02000002.1_prot_KAA3485172.1_3088 | -
inosine ribohydrolase | H2O, water + Inosine -> D-Ribose + Hypoxanthine | chloroplast | 3.2.2.1, 3.2.2.2 | Potri.007G144600 or Potri.013G028500 or Potri.010G027000 or Potri.008G197400 or Potri.008G197500 | -
IMP:NAD+ oxidoreductase | H2O, water + NAD+ + H+, proton + Inosine 5-Monophosphate <-> NADH + Xanthosine 5'-phosphate | chloroplast | 1.1.1.205 | - | -
xanthosine 5'-phosphate phosphohydrolase | H2O, water + Xanthosine 5'-phosphate -> Orthophosphate + 2 H+, proton + Xanthosine | chloroplast | 3.1.3.5 | lcl_SMMG02000002.1_prot_KAA3485172.1_3088 | -
AMP aminohydrolase | H2O, water + Adenosine 5-monophosphate + H+, proton -> Ammonia + Inosine 5-Monophosphate | chloroplast | 3.5.4.17, 3.5.4.6 | Potri.006G102000 or Potri.016G119300 or Potri.010G034800 | -

Genes: lcl_SMMG02000002.1_prot_KAA3485172.1_3088, Potri.006G102000, Potri.016G119300, Potri.010G034800, Potri.007G144600, Potri.013G028500, Potri.010G027000, Potri.008G197400, Potri.008G197500